Vitamin B2 metabolism in Escherichia coli P0305260 3
Subsystem of AGORA2 Escherichia coli P0305260 3, a genome-scale metabolic model of Escherichia coli P0305260 3, version 2.01. It holds 14 reactions and 13 genes.

1. 3,4-Dihydroxy-2-butanone-4-phosphate synthase, EC 4.1.99.12
   D-ribulose 5-phosphate(2-) => 3,4-dihydroxy-2-butanone 4-phosphate + Formate + H+  (cytosol)
   Genes: 1116192.3.3265_6.peg

2. riboflavin synthase, EC 2.5.1.9
   4-(1-D-Ribitylamino)-5-aminouracil + 3,4-dihydroxy-2-butanone 4-phosphate => 6,7-Dimethyl-8-(1-D-ribityl)lumazine + 2 H2O + phosphate  (cytosol)
   Genes: 1116192.3.496_8.peg

3. riboflavin synthase, EC 2.5.1.9
   2 6,7-Dimethyl-8-(1-D-ribityl)lumazine => 4-(1-D-Ribitylamino)-5-aminouracil + Riboflavin  (cytosol)
   Genes: 1116192.3.1782_10.peg

4. Riboflavin Kinase, EC 2.7.1.26
   ATP + Riboflavin => ADP + FMN + H+  (cytosol)
   Genes: 1116192.3.9_17_19.peg

5. FMN Adenylyltransferase, EC 2.7.7.2
   ATP + FMN + H+ => FAD + Diphosphate  (cytosol)
   Genes: 1116192.3.9_17_19.peg

6. FMN reductase, EC 1.5.1.29
   FMN + H+ + NADH => Reduced FMN + NAD+  (cytosol)
   Genes: ECP03052603_RS05280

7. diaminohydroxyphosphoribosylaminopryrimidine deaminase (25drapp), EC 3.5.4.26
   2,5-Diamino-6-(ribosylamino)-4-(3H)-pyrimidinone 5-phosphate + H2O + H+ => 5-Amino-6-(5-phosphoribosylamino)uracil + Ammonium  (cytosol)
   Genes: 1116192.3.495_2_5.peg

8. 5-amino-6-(5-phosphoribosylamino)uracil reductase, EC 1.1.1.193
   5-Amino-6-(5-phosphoribosylamino)uracil + H+ + NADPH => 5-Amino-6-(5-phosphoribitylamino)uracil + NADP+  (cytosol)
   Genes: 1116192.3.495_2_5.peg

9. pyrimidine phosphatase, EC 3.1.3.-
   5-Amino-6-(5-phosphoribitylamino)uracil + H2O => 4-(1-D-Ribitylamino)-5-aminouracil + phosphate  (cytosol)

10. Ferroxidase, EC 1.16.3.1
   4 Fe2+ + 4 H+ + O2 => 4 Fe3+ + 2 H2O  (cytosol)
   Genes: ECP03052603_RS04620

11. GTP cyclohydrolase II, EC 3.5.4.25
   GTP + 3 H2O => 2,5-Diamino-6-hydroxy-4-(5-phosphoribosylamino)-pyrimidine + Formate + 2 H+ + Diphosphate  (cytosol)
   Genes: 1116192.3.1421.peg

12. diaminohydroxyphosphoribosylaminopyrimidine deaminase, EC 3.5.4.26
   2,5-Diamino-6-hydroxy-4-(5-phosphoribosylamino)-pyrimidine + H2O + H+ => 5-Amino-6-(5-phosphoribosylamino)uracil + Ammonium  (cytosol)
   Genes: ECP03052603_RS02495 and ECP03052603_RS02495

13. GTP diphosphokinase, EC 2.7.6.5
   ATP + GTP => AMP + Guanosine 3-diphosphate 5-triphosphate + H+  (cytosol)
   Genes: ECP03052603_RS15215 or ECP03052603_RS19685

14. 5-Nucleotidase (dTMP), EC 3.1.3.35, 3.1.3.5, 3.1.3.89
   H2O + NMN => phosphate + N-Ribosylnicotinamide  (cytosol)
   Genes: ECP03052603_RS02830 or ECP03052603_RS21940